KBase model GCF_000695235.1, a genome-scale metabolic model of Streptomyces noursei: subsystems with one or two reactions
The model file names no subsystems; reactions are grouped by the subsystem or pathway that their identifiers have in BiGG, VMH, KEGG or MetaCyc, so a group may be only a fragment of its pathway.

Biosynthesis of siderophore group nonribosomal peptides
1. Isochorismate pyruvate-hydrolase, EC 3.3.2.1
   H2O + Isochorismate -> Pyruvate + 2,3-Dihydroxy-2,3-dihydrobenzoate  (cytosol)
   Genes: DC74_RS36845 and DC74_RS07950 and DC74_RS38115 and DC74_RS03035

Cysteine Metabolism
1. Sulfate adenyltransferase
   H2O + ATP + GTP + Sulfate <-> Phosphate + PPi + GDP + H+ + APS  (cytosol)
   Genes: DC74_RS30845 and DC74_RS30840
2. O3-acetyl-L-serine:thiosulfate 2-amino-2-carboxyethyltransferase (reducing, L-cysteine-forming), EC 2.5.1.47, 2.5.1.49
   H2S2O3 + O-Acetyl-L-serine + trdrd -> Acetate + H+ + Sulfite + L-Cysteine + trdox  (cytosol)
   Genes: DC74_RS34590 and DC74_RS16370 and DC74_RS05260

glycerol-3-phosphate to cytochrome bo oxidase electron transfer
1. sn-glycerol 3-phosphate:ubiquinone-8 oxidoreductase, EC 1.1.5.3, 1.1.99.5
   Glycerol-3-phosphate + Ubiquinone-8 -> Glycerone-phosphate + Ubiquinol-8  (cytosol)
   Genes: DC74_RS10400
2. anaerobic glycerol-3-phosphate dehydrogenase, EC 1.1.5.3, 1.1.99.5
   Glycerol-3-phosphate + 2-Demethylmenaquinone 8 -> Glycerone-phosphate + 2-Demethylmenaquinol 8  (cytosol)
   Genes: DC74_RS10400

(aminomethyl)phosphonate degradation
1. diphosphate phosphohydrolase, EC 3.6.1.1
   H2O + PPi -> 2 Phosphate + H+  (cytosol)
   Genes: DC74_RS22415

Methionine Metabolism
1. L-Serine hydro-lyase (adding homocysteine), EC 4.2.1.22
   L-Serine + Homocysteine <-> H2O + Cystathionine  (cytosol)
   Genes: DC74_RS17275 and DC74_RS37680

Amino acids and related molecules
1. D-O-Phosphoserine phosphohydrolase, EC 3.1.3.3
   H2O + D-O-Phosphoserine -> Phosphate + D-Serine  (cytosol)
   Genes: DC74_RS05755

Polycyclic aromatic hydrocarbon degradation
1. 1-hydroxy-2-naphthoate,NADH:oxygen oxidoreductase (2-hydroxylating, decarboxylating), EC 1.14.13.1, 1.14.13.135
   NADH + O2 + 2 H+ + 1-Hydroxy-2-naphthoate -> H2O + NAD + CO2 + 1,2-Naphthalenediol  (cytosol)
   Genes: DC74_RS06880 and DC74_RS07050 and DC74_RS36710 and DC74_RS38180

Transport, Vacuolar
1. H2Ot5
   H2O [cytosol] -> H2O [extracellular space]
2. GLUt2
   L-Glutamate [extracellular space] + H+ [extracellular space] <-> L-Glutamate [cytosol] + H+ [cytosol]
   Genes: DC74_RS19205

Purine and Pyrimidine Biosynthesis
1. dihydroorotic acid (menaquinone-8), EC 1.3.3.1
   S-Dihydroorotate + Menaquinone 8 -> Orotate + Menaquinol 8  (cytosol)
   Genes: DC74_RS09430

Transport, extracellular
1. calcium transport in/out via proton antiporter, EC 2.A.19.-.-
   Ca2+ [cytosol] + H+ [extracellular space] <-> Ca2+ [extracellular space] + H+ [cytosol]
   Genes: DC74_RS31590
2. L-lactate reversible transport via proton symport
   H+ [extracellular space] + L-Lactate [extracellular space] <-> H+ [cytosol] + L-Lactate [cytosol]
   Genes: DC74_RS01070

Cyanoamino acid metabolism
1. (5-Glutamyl)-peptide:amino-acid 5-glutamyltransferase, EC 2.3.2.2
   L-Glutamate + L-3-Cyanoalanine <-> H2O + gamma-Glutamyl-beta-cyanoalanine  (cytosol)
   Genes: DC74_RS31690 and DC74_RS31600

Vitamin B12 metabolism
1. Precorrin 3A + Oxygen <=> Precorrin 3B
   0.5 O2 + H+ + Precorrin 3A <-> Precorrin 3B  (cytosol)
   Genes: DC74_RS20150

glycerol degradation I
1. glycerol transport in/out via diffusion reversible
   Glycerol [cytosol] <-> Glycerol [extracellular space]
   Genes: DC74_RS10390

Butirosin and neomycin biosynthesis
1. FMNH2:NAD+ oxidoreductase, EC 1.5.1.-, 1.5.1.29, 1.5.1.39
   NADH + FMN + 2 H+ -> NAD + FMNH2  (cytosol)
   Genes: DC74_RS39730 and DC74_RS10910

catechol degradation to beta-ketoadipate
1. 2,5-Dihydro-5-oxofuran-2-acetate lyase (decyclizing), EC 5.5.1.1
   Muconolactone <-> H+ + cis,cis-Muconate  (cytosol)
   Genes: DC74_RS05255

Teichoic acid biosynthesis
1. trans-hexaprenyltranstransferase, EC 2.5.1.-, 2.5.1.30
   Isopentenyldiphosphate + all-trans-Hexaprenyl diphosphate -> PPi + H+ + all-trans-Heptaprenyl diphosphate  (cytosol)
   Genes: DC74_RS02890 or DC74_RS18990

Peptidoglycan Metabolism
1. Undecaprenyl-diphospho-N-acetylmuramoyl-(N-acetylglucosamine)-, EC 6.3.1.2
   ATP + NH3 + Undecaprenyl-diphospho-N-acetylmuramoyl-(N-acetylglucosamine)-L-alanyl-D-glutamyl-L-lysyl-D-alanyl-D-alanine -> ADP + Phosphate + H+ + Undecaprenyl-diphospho-N-acetylmuramoyl-(N-acetylglucosamine)-L-alanyl-D-glutaminyl-L-lysyl-D-alanyl-D-alanine  (cytosol)
   Genes: DC74_RS13130 and DC74_RS13290

Aminobenzoate degradation
1. Acylamide aminohydrolase, EC 3.5.1.4
   H2O + Benzamide -> NH3 + Benzoate  (cytosol)
   Genes: DC74_RS06665
2. 4-Nitrophenyl phosphate phosphohydrolase, EC 3.1.3.1, 3.1.3.2, 3.1.3.41
   H2O + 4-Nitrophenyl phosphate -> Phosphate + PNP  (cytosol)
   Genes: DC74_RS05150 and DC74_RS38200

Transport, Outer Membrane Porin
1. FE3t4
   fe3 [extracellular space] -> fe3 [cytosol]
   Genes: DC74_RS35935 and DC74_RS36740 and DC74_RS05410 and DC74_RS36745 and DC74_RS37620
2. Potassium uptake, EC 1.A.1.-.-
   K+ [extracellular space] <-> K+ [cytosol]
   Genes: DC74_RS15480

Lipoic acid metabolism
1. ATP:lipoate adenylyltransferase, EC 2.7.7.63
   ATP + Lipoate <-> PPi + Lipoyl-AMP  (cytosol)
   Genes: DC74_RS31675

superpathway of chorismate metabolism
1. GTP 7,8-8,9-dihydrolase, EC 3.5.4.16
   H2O + GTP -> Formate + H+ + 7,8-Dihydroneopterin 3'-triphosphate  (cytosol)
   Genes: DC74_RS32595 and DC74_RS22445
2. 1,4-dihydroxy-2-naphthoate octaprenyltransferase, EC 2.5.1.74
   1-4-Dihydroxy-2-naphthoate + Farnesylfarnesylgeraniol -> CO2 + PPi + 2-Demethylmenaquinol 8  (cytosol)

Citric Acid Cycle
1. fumarate reductase, EC 1.3.99.1
   Fumarate + Menaquinol 8 <-> Succinate + Menaquinone 8  (cytosol)
   Genes: (DC74_RS25785 and DC74_RS12350 and DC74_RS24785) or (DC74_RS24790 and DC74_RS24795) or (DC74_RS24785 and DC74_RS25785 and DC74_RS25780 and DC74_RS12350 and DC74_RS24780 and DC74_RS12355)
2. fumarate reductase, EC 1.3.99.1
   Fumarate + 2-Demethylmenaquinol 8 <-> Succinate + 2-Demethylmenaquinone 8  (cytosol)
   Genes: (DC74_RS12350 and DC74_RS24785 and DC74_RS25785) or (DC74_RS24790 and DC74_RS24795) or (DC74_RS25785 and DC74_RS24785 and DC74_RS25780 and DC74_RS12350 and DC74_RS24780 and DC74_RS12355)

Polyketide sugar unit biosynthesis
1. dTDP-4-amino-4,6-dideoxy-D-glucose:2-oxoglutarate aminotransferase, EC 2.6.1.33
   2-Oxoglutarate + dTDP-4-amino-4,6-dideoxy-D-glucose <-> L-Glutamate + dTDP-4-oxo-6-deoxy-D-glucose  (cytosol)
   Genes: DC74_RS38735

Dioxin degradation
1. salicylate,NADH:oxygen oxidoreductase (1-hydroxylating, decarboxylating), EC 1.14.13.1
   NADH + O2 + 2 H+ + SALC -> H2O + NAD + CO2 + Catechol  (cytosol)
   Genes: DC74_RS36710 and DC74_RS07050 and DC74_RS06880 and DC74_RS38180

Oxidoreduction of electron transfer metabolites
1. NADH dehydrogenase (ubiquinone-8 & 3.5 protons), EC 1.6.5.3
   NADH [cytosol] + 4.5 H+ [cytosol] + Ubiquinone-8 [cytosol] <-> NAD [cytosol] + 3.5 H+ [extracellular space] + Ubiquinol-8 [cytosol]
   Genes: DC74_RS19025 and DC74_RS19030 and DC74_RS19040 and DC74_RS18910 and DC74_RS18920 and DC74_RS18905 and DC74_RS18935 and DC74_RS19060 and DC74_RS18890 and DC74_RS19065 and DC74_RS22515 and DC74_RS19020 and DC74_RS18900 and DC74_RS18915 and DC74_RS19070 and DC74_RS18895 and DC74_RS19055 and DC74_RS19015 and DC74_RS19035 and DC74_RS19075 and DC74_RS19045 and DC74_RS19010 and DC74_RS19050

Lipids
1. acyl-CoA dehydrogenase (hexadecanoyl-CoA)
   NADH + H+ + (2E)-Hexadecenoyl-CoA -> NAD + Palmitoyl-CoA  (cytosol)
   Genes: DC74_RS33760 and DC74_RS36315 and DC74_RS05360

glycerol degradation V
1. Phosphoenolpyruvate:glycerone phosphotransferase, EC 2.7.1.121
   Phosphoenolpyruvate + Glycerone <-> Pyruvate + Glycerone-phosphate  (cytosol)
   Genes: DC74_RS02720 or DC74_RS02720 or DC74_RS02730

heterolactic fermentation
1. rxn11040, EC 1.1.1.343, 1.1.1.44
   NAD + 6-Phospho-D-gluconate <-> NADH + CO2 + D-Ribulose5-phosphate  (cytosol)
   Genes: DC74_RS20680 and DC74_RS02105

ATP biosynthesis
1. F(1)-ATPase, EC 3.6.3.14, 7.1.2.2
   ADP [cytosol] + Phosphate [cytosol] + 4 H+ [extracellular space] <-> H2O [cytosol] + ATP [cytosol] + 3 H+ [cytosol]
   Genes: DC74_RS26945 and DC74_RS26950 and DC74_RS26940 and DC74_RS26930 and DC74_RS26935

Biotin metabolism
1. 6-Carboxyhexanoyl-CoA:L-alanine C-carboxyhexanoyltransferase (decarboxylating), EC 2.3.1.47
   L-Alanine + H+ + Pimeloyl-CoA -> CoA + CO2 + 8-Amino-7-oxononanoate  (cytosol)
   Genes: DC74_RS35405
2. S-Adenosyl-L-methionine:8-amino-7-oxononanoate aminotransferase, EC 2.6.1.62
   S-Adenosyl-L-methionine + 8-Amino-7-oxononanoate <-> 7-8-Diaminononanoate + S-Adenosyl-4-methylthio-2-oxobutanoate  (cytosol)
   Genes: DC74_RS35395 and DC74_RS34440

Carbohydrates and related molecules
1. 6-phospho-beta-glucosidase
   H2O + Salicin-6P -> D-glucose-6-phosphate + Saligenin  (cytosol)
   Genes: DC74_RS14975
2. (R,R)-tartrate carboxy-lyase (D-glycerate-forming), EC 4.1.1.73
   H+ + Tartrate -> CO2 + Glycerate  (cytosol)
   Genes: DC74_RS03095

adenosylcobalamin biosynthesis II (aerobic)
1. S-adenosyl-L-methionine:uroporphyrinogen-III C-methyltransferase, EC 2.1.1.107
   S-Adenosyl-L-methionine + UroporphyrinogenIII <-> S-Adenosyl-homocysteine + H+ + Precorrin 1  (cytosol)
   Genes: DC74_RS09795 and DC74_RS19435
2. S-adenosyl-L-methionine:precorrin-1 C-methyltransferase, EC 2.1.1.107
   S-Adenosyl-L-methionine + Precorrin 1 <-> S-Adenosyl-homocysteine + Precorrin 2  (cytosol)
   Genes: DC74_RS09795 and DC74_RS19435

D-Alanine metabolism
1. alanine racemase, EC 5.1.1.1
   L-Alanine <-> D-Alanine  (cytosol)
   Genes: DC74_RS18540
2. D-AlanineD-Alanine ligase (ADP-forming), EC 6.3.2.4
   ATP + 2 D-Alanine -> ADP + Phosphate + H+ + Ala-Ala  (cytosol)

superpathway of methylglyoxal degradation
1. D-lactate dehydrogenase, EC 1.1.-.-, 1.1.2.4, 1.1.5.-
   D-Lactate + Ubiquinone-8 -> Pyruvate + Ubiquinol-8  (cytosol)
   Genes: DC74_RS12725

aerobic respiration I (cytochrome c)
1. dihydronicotinamide adenine dinucleotide-coenzyme Q reductase, EC 1.6.5.2, 1.6.5.3, 1.6.5.9
   NADH + H+ + Ubiquinone-8 -> NAD + Ubiquinol-8  (cytosol)
   Genes: DC74_RS05975 and DC74_RS23035 and DC74_RS17340 and DC74_RS19540
2. fumarate reductase complex (i.e. FRD, involved in anaerobic respiration, repressed in aerobic respiration), EC 1.3.5.1, 1.3.99.1
   Succinate + Ubiquinone-8 <-> Fumarate + Ubiquinol-8  (cytosol)
   Genes: (DC74_RS25785 and DC74_RS12350 and DC74_RS24785) or (DC74_RS24790 and DC74_RS24795) or (DC74_RS25785 and DC74_RS24785 and DC74_RS25780 and DC74_RS12350 and DC74_RS24780 and DC74_RS12355)

acetoin degradation
1. acetyl-CoA:acetoin O-acetyltransferase, EC 2.3.1.190
   NAD + CoA + ACTN <-> NADH + Acetyl-CoA + H+ + Acetaldehyde  (cytosol)
   Genes: DC74_RS06620

ophiobolin F biosynthesis
1. geranylgeranyl-diphosphate:isopentenyl-diphosphate transtransferase, EC 2.5.1.81
   Isopentenyldiphosphate + Geranylgeranyl diphosphate -> PPi + H+ + pendp  (cytosol)
   Genes: DC74_RS02890 or DC74_RS18990

enterobacterial common antigen biosynthesis
1. UDP-N-acetyl-D-glucosamine:undecaprenyl-phosphate N-acetyl-D-glucosamine phosphotransferase, EC 2.7.8.33
   UDP-N-acetylglucosamine + Undecaprenylphosphate <-> UMP + Undecaprenyl diphospho N-acetyl-glucosamine  (cytosol)
   Genes: DC74_RS26905

Quinone Biosynthesis
1. PPTT, EC 2.5.1.-, 2.5.1.33
   Isopentenyldiphosphate + pendp -> PPi + H+ + all-trans-Hexaprenyl diphosphate  (cytosol)
   Genes: DC74_RS02890 or DC74_RS18990

L-methionine salvage from L-homocysteine
1. S-methylmethionine homocysteine transmethylase, EC 2.1.1.10
   Homocysteine + S-Methyl-L-methionine <-> 2 L-Methionine + H+  (cytosol)
   Genes: DC74_RS33910

pyruvate fermentation to hexanol (engineered)
1. trans-2-hexenoyl-CoA  reductase (NAD+), EC 1.3.1.44
   NADH + H+ + (2E)-Hexenoyl-CoA -> NAD + Hexanoyl-CoA  (cytosol)
   Genes: DC74_RS33760 and DC74_RS05360 and DC74_RS36315

pyruvate to cytochrome bo oxidase electron transfer
1. pyruvic (cytochrome b1) dehydrogenase, EC 1.2.2.2, 1.2.5.1
   H2O + Pyruvate + Ubiquinone-8 -> CO2 + Acetate + Ubiquinol-8  (cytosol)
   Genes: DC74_RS31120 and DC74_RS31115

long-chain fatty acid activation
1. acyl-coenzyme A ligase, EC 6.2.1.3
   ATP + CoA + ocdca -> PPi + AMP + H+ + strcoa  (cytosol)
   Genes: DC74_RS33035 and DC74_RS08400 and DC74_RS07960 and DC74_RS37085 and DC74_RS04635 and DC74_RS18255 and DC74_RS36310 and DC74_RS02140 and DC74_RS18235 and DC74_RS08420 and DC74_RS36590 and DC74_RS12790 and DC74_RS39280 and DC74_RS33560 and DC74_RS16130 and DC74_RS05395 and DC74_RS15065 and DC74_RS31210 and DC74_RS31285 and DC74_RS13150 and DC74_RS29455 and DC74_RS19190 and DC74_RS08435 and DC74_RS05385 and DC74_RS35985 and DC74_RS05705 and DC74_RS38375 and DC74_RS38840 and DC74_RS32025 and DC74_RS10615 and DC74_RS18400
2. acyl-coenzyme A ligase, EC 6.2.1.3
   ATP + CoA + Myristic acid -> PPi + AMP + H+ + Myristoyl-CoA  (cytosol)
   Genes: DC74_RS33035 and DC74_RS08400 and DC74_RS07960 and DC74_RS37085 and DC74_RS04635 and DC74_RS18255 and DC74_RS36310 and DC74_RS02140 and DC74_RS18235 and DC74_RS08420 and DC74_RS36590 and DC74_RS12790 and DC74_RS39280 and DC74_RS33560 and DC74_RS16130 and DC74_RS05395 and DC74_RS15065 and DC74_RS31210 and DC74_RS31285 and DC74_RS13150 and DC74_RS29455 and DC74_RS19190 and DC74_RS08435 and DC74_RS05385 and DC74_RS35985 and DC74_RS38375 and DC74_RS05705 and DC74_RS38840 and DC74_RS32025 and DC74_RS10615 and DC74_RS18400

L-valine degradation I
1. isobutyryl-CoA dehydrogenase, EC 1.3.8.-
   FADH2 + Methacrylyl-CoA -> FAD + H+ + Isobutyryl-CoA  (cytosol)
   Genes: DC74_RS29410

Valine, leucine, and isoleucine metabolism
1. 3-Hydroxy-2-methylpropanoate:NAD+ oxidoreductase, EC 1.1.1.31
   NAD + 3-Hydroxyisobutyrate <-> NADH + H+ + 3-Oxo-2-methylpropanoate  (cytosol)
   Genes: (DC74_RS29420 and DC74_RS37165) or (DC74_RS33025 and DC74_RS31785 and DC74_RS27085 and DC74_RS29765 and DC74_RS05030 and DC74_RS09990)

Central Metabolism
1. 2-oxoglutarate synthase (rev), EC 1.2.7.3
   CO2 + H+ + Succinyl-CoA + Reducedferredoxin <-> CoA + 2-Oxoglutarate + Oxidizedferredoxin  (cytosol)
   Genes: DC74_RS18965 or DC74_RS18970

Carbon fixation pathways in prokaryotes
1. Succinate:(acceptor) oxidoreductase, EC 1.3.99.1
   Fumarate + FADH2 -> FAD + Succinate + H+  (cytosol)
   Genes: DC74_RS24795 or DC74_RS24790 or (DC74_RS24785 and DC74_RS25785 and DC74_RS25780 and DC74_RS12350 and DC74_RS24780 and DC74_RS12355)

Channel-type facilitator
1. potassium transport out via proton antiport, EC 2.A.37.-.-
   H+ [extracellular space] + K+ [cytosol] <-> H+ [cytosol] + K+ [extracellular space]
   Genes: DC74_RS29235 and DC74_RS29230

Styrene degradation
1. AMID5, EC 3.5.1.4
   H2O + Acrylamide -> NH3 + Acrylate  (cytosol)
   Genes: DC74_RS06665

trehalose biosynthesis I
1. UDPglucose:D-glucose-6-phosphate 1-alpha-D-glucosyltransferase, EC 2.4.1.15
   UDP-glucose + D-glucose-6-phosphate <-> UDP + Trehalose 6-phosphate  (cytosol)
   Genes: DC74_RS01775 and DC74_RS23520

Inositol Metabolism
1. rxn03931, EC 3.7.1.-
   H2O + DKDI -> H+ + DKH  (cytosol)
   Genes: DC74_RS15695

Nucleotide Metabolism
1. adenylate kinase (Inorganic triphosphate)
   AMP + Triphosphate <-> ADP + PPi  (cytosol)
   Genes: DC74_RS18635

arsenic detoxification (mammals)
1. arsenite transporter via uniport
   Arsenite [cytosol] <-> Arsenite [extracellular space]
   Genes: DC74_RS06905 and DC74_RS07765

superpathway of histidine, purine, and pyrimidine biosynthesis
1. (S)-dihydroorotate:quinone oxidoreductase, EC 1.3.3.1, 1.3.5.2
   S-Dihydroorotate + Ubiquinone-8 -> Orotate + Ubiquinol-8  (cytosol)
   Genes: DC74_RS09430

Respiration
1. Ferredoxin:NADP+ oxidoreductase, EC 1.18.1.2
   NADP + H+ + Reducedferredoxin <-> NADPH + Oxidizedferredoxin  (cytosol)
   Genes: DC74_RS34365

sedoheptulose bisphosphate bypass
1. ATP:Sedoheptulose 7-phosphate 1-phosphotransferase, EC 2.7.1.11
   ATP + Sedoheptulose7-phosphate <-> ADP + H+ + Sedoheptulose 1,7-bisphosphate  (cytosol)
   Genes: DC74_RS12730 and DC74_RS35675 and DC74_RS27280

Alternate Carbon
1. S-adenosyl-L-methionine:(E)-prop-1-ene-1,2,3-tricarboxylate 2'-O-methyltransferase, EC 2.1.1.144
   S-Adenosyl-L-methionine + trans-Aconitate <-> S-Adenosyl-homocysteine + (E)-3-(Methoxycarbonyl)pent-2-enedioate  (cytosol)
   Genes: DC74_RS17525

pentose phosphate pathway (oxidative branch) I
1. D-glucose-6-phosphate:NADP+ 1-oxidoreductase, EC 1.1.1.363, 1.1.1.49
   NADP + D-glucose-6-phosphate <-> NADPH + H+ + 6-phospho-D-glucono-1-5-lactone  (cytosol)
   Genes: DC74_RS11785

Fatty acid activation
1. fatty-acid--CoA ligase (octadecenoate)
   ATP + CoA + octadecenoate -> PPi + AMP + Octadecenoyl-CoA  (cytosol)
   Genes: DC74_RS33035 and DC74_RS08400 and DC74_RS07960 and DC74_RS37085 and DC74_RS04635 and DC74_RS18255 and DC74_RS36310 and DC74_RS02140 and DC74_RS18235 and DC74_RS08420 and DC74_RS36590 and DC74_RS12790 and DC74_RS39280 and DC74_RS33560 and DC74_RS16130 and DC74_RS05395 and DC74_RS15065 and DC74_RS31210 and DC74_RS31285 and DC74_RS13150 and DC74_RS29455 and DC74_RS19190 and DC74_RS08435 and DC74_RS05385 and DC74_RS35985 and DC74_RS38375 and DC74_RS05705 and DC74_RS38840 and DC74_RS32025 and DC74_RS10615 and DC74_RS18400

Lipid A-core biosynthesis (E. coli K-12)
1. heptosyltransferase I (LPS core synthesis), EC 2.4.-.-
   3 H+ + kdo2-lipid a + ADP-L-glycero-D-manno-heptose -> ADP + heptosyl-kdo2-lipidA  (cytosol)
2. heptosyltransferase II (LPS core synthesis), EC 2.-.-.-
   ADP-L-glycero-D-manno-heptose + heptosyl-kdo2-lipidA -> ADP + heptosyl-heptosyl-kdo2-lipidA  (cytosol)

superpathway of (Kdo)2-lipid A biosynthesis
1. D-arabinose-5-phosphate aldose-ketose-isomerase, EC 5.3.1.13
   D-Ribulose5-phosphate -> D-Arabinose5-phosphate  (cytosol)

L-lysine biosynthesis I
1. L-Aspartate-4-semialdehyde hydro-lyase (adding pyruvate and cyclizing), EC 4.2.1.52
   Pyruvate + L-Aspartate4-semialdehyde -> 2 H2O + H+ + Dihydrodipicolinate  (cytosol)

trehalose degradation III
1. trehalose 6-phosphate:phosphate b-D-glucosyltransferase, EC 2.4.1.216
   D-glucose-6-phosphate + beta-D-Glucose 1-phosphate -> Phosphate + Trehalose 6-phosphate  (cytosol)

Threonine and Lysine Metabolism
1. diaminopimelate dehydrogenase
   NADPH + NH3 + 2 H+ + tetrahydrodipicolinate -> NADP + meso-2,6-Diaminopimelate  (cytosol)

Fatty acid synthesis
1. b-ketoacyl synthetase (n-C18:1)
   15 NADPH + Acetyl-CoA + 22 H+ + 8 Malonyl-CoA -> 7 H2O + 15 NADP + 9 CoA + 8 CO2 + octadecenoate  (cytosol)